One subsystem of OptFlux repository model STM_v1.0, a genome-scale metabolic model of Salmonella enterica subsp. enterica serovar Typhimurium str. LT2: 145 reactions and 131 genes.

1. arabinose 5 phosphate isomerase, EC 5.3.1.13
   D-Ribulose-5-phosphate <-> D-Arabinose-5-phosphate  (cytosol)
   Genes: gutQ or yrbH

2. alpha amylase
   1-4-alpha-D-glucan -> Maltohexaose  (cytosol)
   Genes: amyA

3. Amylomaltase maltohexaose, EC 2.4.1.25
   Maltohexaose + Maltose -> D-Glucose + Maltoheptaose  (cytosol)
   Genes: malQ

4. D glucose O acetyltransferase, EC 2.3.1.79
   Acetyl-CoA + D-Glucose <-> Coenzyme-A + 6-Acetyl-D-glucose  (cytosol)
   Genes: maa

5. acetate CoA ligase ADP forming, EC 6.2.1.13
   ATP + Coenzyme-A + Propionate-n-C30 -> ADP + Phosphate + Propanoyl-CoA  (cytosol)
   Genes: prpE or acs

6. 2 methylcitrate synthase, EC 2.3.3.5
   H2O + Propanoyl-CoA + Oxaloacetate -> H + Coenzyme-A + 2-Methylcitrate  (cytosol)
   Genes: prpC

7. 2 methylcitrate dehydratase, EC 4.2.1.79
   2-Methylcitrate -> H2O + cis-2-Methylaconitate  (cytosol)
   Genes: prpD

8. 2 methylisocitrate dehydratase
   H2O + cis-2-Methylaconitate -> methylisocitrate  (cytosol)
   Genes: acnB

9. methylisocitrate lyase, EC 4.1.3.30
   methylisocitrate <-> Pyruvate + Succinate  (cytosol)
   Genes: prpB

10. 2-dehydro-3-deoxy-6-phosphogalactonate aldolase, EC 4.1.2.21, 4.1.2.55
   2-Dehydro-3-deoxy-D-galactonate-6-phosphate <-> Pyruvate + Glyceraldehyde-3-phosphate  (cytosol)

11. Tagatose bisphosphate aldolase, EC 4.1.2.40
   D-Tagatose-1-6-biphosphate <-> Glyceraldehyde-3-phosphate + Dihydroxyacetone-phosphate  (cytosol)
   Genes: STM3257 and STM3253

12. L fuculose 1 phosphate aldolase, EC 4.1.2.17
   L-Fuculose-1-phosphate <-> Dihydroxyacetone-phosphate + L-Lactaldehyde  (cytosol)
   Genes: fucA or ygbL

13. glycerol 3 phosphate dehydrogenase NADP, EC 1.1.1.94
   Nicotinamide-adenine-dinucleotide-phosphate + Glycerol-3-phosphate <-> H + Nicotinamide-adenine-dinucleotide-phosphate--reduced + Dihydroxyacetone-phosphate  (cytosol)
   Genes: gpsA

14. Rhamnulose 1 phosphate aldolase, EC 4.1.2.19
   L-Rhamnulose-1-phosphate <-> Dihydroxyacetone-phosphate + L-Lactaldehyde  (cytosol)
   Genes: rhaD

15. lacaldehyde reductase S propane 1 2 diol forming, EC 1.1.1.77
   H + Nicotinamide-adenine-dinucleotide--reduced + L-Lactaldehyde <-> S-Propane-1-2-diol + Nicotinamide-adenine-dinucleotide  (cytosol)
   Genes: fucO

16. Glycerol dehydrogenase, EC 1.1.1.6
   Nicotinamide-adenine-dinucleotide + Glycerol -> H + Nicotinamide-adenine-dinucleotide--reduced + Dihydroxyacetone  (cytosol)
   Genes: gldA or STM3529

17. 2 dehydro D gluconate reductase NADH
   H + 2-Dehydro-D-gluconate + Nicotinamide-adenine-dinucleotide--reduced -> D-Gluconate + Nicotinamide-adenine-dinucleotide  (cytosol)
   Genes: yiaE

18. 5 dehydro D gluconate reductase, EC 1.1.1, 1.1.1.69
   H + Nicotinamide-adenine-dinucleotide-phosphate--reduced + 5-Dehydro-D-gluconate <-> D-Gluconate + Nicotinamide-adenine-dinucleotide-phosphate  (cytosol)
   Genes: idnO

19. gluconokinase, EC 2.7.1.12
   ATP + D-Gluconate -> ADP + H + 6-Phospho-D-gluconate  (cytosol)
   Genes: idnK or gntK

20. aldehyde dehydrogenase acetaldehyde NADP, EC 1.2.1.-, 1.2.1.4, 1.2.1.5
   H2O + Nicotinamide-adenine-dinucleotide-phosphate + Acetaldehyde -> Nicotinamide-adenine-dinucleotide-phosphate--reduced + Acetate + 2 H  (cytosol)
   Genes: aldB

21. 2 dehydro D gluconate reductase NADPH, EC 1.1.1.215
   H + 2-Dehydro-D-gluconate + Nicotinamide-adenine-dinucleotide-phosphate--reduced -> D-Gluconate + Nicotinamide-adenine-dinucleotide-phosphate  (cytosol)
   Genes: yiaE

22. aldehyde dehydrogenase propanal NADP
   H2O + Nicotinamide-adenine-dinucleotide-phosphate + Propanal -> Nicotinamide-adenine-dinucleotide-phosphate--reduced + Propionate-n-C30 + 2 H  (cytosol)
   Genes: aldB

23. 2 dehydro L gulonate reductase NADPH
   H + Nicotinamide-adenine-dinucleotide-phosphate--reduced + 2-Dehydro-L-gulonate -> Nicotinamide-adenine-dinucleotide-phosphate + L-Idonate  (cytosol)
   Genes: yiaE

24. L idonate 5 dehydrogenase, EC 1.1.1.264, 1.1.1.366
   H + Nicotinamide-adenine-dinucleotide--reduced + 5-Dehydro-D-gluconate <-> Nicotinamide-adenine-dinucleotide + L-Idonate  (cytosol)
   Genes: idnD

25. mannitol 1 phosphate 5 dehydrogenase, EC 1.1.1.17
   Nicotinamide-adenine-dinucleotide + D-Mannitol-1-phosphate <-> H + Nicotinamide-adenine-dinucleotide--reduced + D-Fructose-6-phosphate  (cytosol)
   Genes: mtlD

26. D fructose 6 phosphate phosphatase
   H2O + D-Fructose-6-phosphate -> Phosphate + D-Fructose  (cytosol)
   Genes: ybiV(2) or ybiV(1)

27. hexokinase D fructoseATP, EC 2.7.1.1, 2.7.1.4
   ATP + D-Fructose -> ADP + H + D-Fructose-6-phosphate  (cytosol)
   Genes: yajF

28. mannose 6 phosphate isomerase, EC 5.3.1.8
   D-Mannose-6-phosphate <-> D-Fructose-6-phosphate  (cytosol)
   Genes: manA

29. sorbitol 6 phosphate dehydrogenase, EC 1.1.1.140
   Nicotinamide-adenine-dinucleotide + D-Sorbitol-6-phosphate <-> H + Nicotinamide-adenine-dinucleotide--reduced + D-Fructose-6-phosphate  (cytosol)
   Genes: srlD

30. 2 dehydro L gulonate reductase NADH
   H + Nicotinamide-adenine-dinucleotide--reduced + 2-Dehydro-L-gulonate -> Nicotinamide-adenine-dinucleotide + L-Idonate  (cytosol)
   Genes: yiaE

31. tartronate semialdehyde reductase, EC 1.1.1, 1.1.1.60
   H + Nicotinamide-adenine-dinucleotide--reduced + 2-Hydroxy-3-oxopropanoate <-> Nicotinamide-adenine-dinucleotide + R-Glycerate  (cytosol)
   Genes: glxR or garR

32. ureidoglycolate dehydrogenase, EC 1.1.1.154, 1.1.1.350
   Nicotinamide-adenine-dinucleotide + --Ureidoglycolate -> H + Nicotinamide-adenine-dinucleotide--reduced + Oxalureate  (cytosol)
   Genes: allD

33. 2 5 diketo D gluconate reductase NADH
   H + Nicotinamide-adenine-dinucleotide--reduced + 2-5-diketo-D-gluconate -> Nicotinamide-adenine-dinucleotide + 5-Dehydro-D-gluconate  (cytosol)
   Genes: yiaE

34. L indonate 5 dehydrogenase NADP, EC 1.1.1.264
   H + Nicotinamide-adenine-dinucleotide-phosphate--reduced + 5-Dehydro-D-gluconate -> Nicotinamide-adenine-dinucleotide-phosphate + L-Idonate  (cytosol)
   Genes: idnD

35. Ketoinositol reductase
   Nicotinamide-adenine-dinucleotide-phosphate + myo-Inositol <-> H + Nicotinamide-adenine-dinucleotide-phosphate--reduced + 2-Inosose  (cytosol)
   Genes: STM4433 or STM4425

36. 2-Inosose dehydratase, EC 4.2.1.44
   2-Inosose -> H2O + D-2,3-Diketo 4-deoxy-epi-inositol  (cytosol)
   Genes: STM4424

37. 2 5 diketo D gluconate reductase
   H + Nicotinamide-adenine-dinucleotide-phosphate--reduced + 2-5-diketo-D-gluconate -> Nicotinamide-adenine-dinucleotide-phosphate + 2-Dehydro-L-gulonate  (cytosol)
   Genes: yqhE or yafB

38. 2 5 diketo D gluconate reductase NADPH, EC 1.1.1, 1.1.1.215
   H + Nicotinamide-adenine-dinucleotide-phosphate--reduced + 2-5-diketo-D-gluconate -> Nicotinamide-adenine-dinucleotide-phosphate + 5-Dehydro-D-gluconate  (cytosol)
   Genes: yiaE

39. Hydroxypyruvate reductase NADPH, EC 1.1.1, 1.1.1.79, 1.1.1.81
   H + Nicotinamide-adenine-dinucleotide-phosphate--reduced + Hydroxypyruvate -> Nicotinamide-adenine-dinucleotide-phosphate + R-Glycerate  (cytosol)
   Genes: yiaE or ycdW

40. alcohol dehydrogenase glycerol, EC 1.1.1.21, 1.1.1.72
   H + Nicotinamide-adenine-dinucleotide--reduced + D-Glyceraldehyde <-> Nicotinamide-adenine-dinucleotide + Glycerol  (cytosol)
   Genes: STM1627

41. glycerol kinase, EC 2.7.1.30
   ATP + Glycerol -> ADP + H + Glycerol-3-phosphate  (cytosol)
   Genes: glpK

42. glycerol 3 phosphatase, EC 3.1.3.2, 3.1.3.21
   H2O + Glycerol-3-phosphate -> Phosphate + Glycerol  (cytosol)
   Genes: ybiV(2) or ybiV(1)

43. Galactitol 1 phosphate dehydrogenase, EC 1.1.1.251, 1.1.1.
   Nicotinamide-adenine-dinucleotide + Galactitol-1-phosphate <-> H + Nicotinamide-adenine-dinucleotide--reduced + D-Tagatose-6-phosphate  (cytosol)
   Genes: STM3261

44. 2 3 dioxo L gulonate reductase, EC 1.1.1.130
   H + Nicotinamide-adenine-dinucleotide--reduced + 2-3-Dioxo-L-gulonate -> Nicotinamide-adenine-dinucleotide + 3-Dehydro-L-gulonate  (cytosol)
   Genes: yiaK

45. 3 keto L gulonate kinase, EC 2.7.1.53
   ATP + 3-Dehydro-L-gulonate -> ADP + H + 3-keto-L-gulonate-6-phosphate  (cytosol)
   Genes: lyxK

46. 3 keto L gulonate 6 phosphate decarboxylase, EC 4.1.1.85
   H + 3-keto-L-gulonate-6-phosphate -> CO2 + L-Xylulose-5-phosphate  (cytosol)
   Genes: sgaH or sgbH

47. L xylulose 5 phosphate 3 epimerase, EC 5.-.-.-, 5.1.3.22
   L-Xylulose-5-phosphate -> L-Ribulose-5-phosphate  (cytosol)
   Genes: sgaU

48. L ribulose phosphate 4 epimerase, EC 5.1.3.4
   L-Ribulose-5-phosphate <-> D-Xylulose-5-phosphate  (cytosol)
   Genes: araD or sgaE or sgbE

49. Mannonate oxidoreductase, EC 1.1.1.57
   Nicotinamide-adenine-dinucleotide + D-Mannonate <-> H + Nicotinamide-adenine-dinucleotide--reduced + D-Fructuronate  (cytosol)
   Genes: STM3136

50. glucuronate isomerase D glucuronate, EC 5.3.1.12
   D-Glucuronate <-> D-Fructuronate  (cytosol)
   Genes: STM3137

51. Hydroxypyruvate reductase NADH, EC 1.1.1.26, 1.1.1.29, 1.1.1.81
   H + Nicotinamide-adenine-dinucleotide--reduced + Hydroxypyruvate -> Nicotinamide-adenine-dinucleotide + R-Glycerate  (cytosol)
   Genes: ycdW or yiaE

52. Phosphofructokinase, EC 2.7.1.11, 2.7.1.144, 2.7.1.56
   ATP + D-Tagatose-6-phosphate -> ADP + H + D-Tagatose-1-6-biphosphate  (cytosol)
   Genes: pfkA or STM3257 or pfkB

53. xylose isomerase, EC 5.3.1.5
   D-Glucose <-> D-Fructose  (cytosol)
   Genes: xylA

54. Propionate kinase, EC 2.7.2.15
   ADP + Propanoyl-phosphate <-> ATP + Propionate-n-C30  (cytosol)
   Genes: tdcD or pduW or ackA

55. maltose O acetyltransferase, EC 2.3.1.79
   Acetyl-CoA + Maltose <-> Coenzyme-A + Acetyl-maltose  (cytosol)
   Genes: maa

56. 2 Oxobutanoate formate lyase, EC 2.3.1, 2.3.1.54
   Coenzyme-A + 2-Oxobutanoate -> Propanoyl-CoA + Formate  (cytosol)
   Genes: ((pflA and pflB) and yfiD) or (pflA and pflB) or (pflA and tdcE)

57. Phosphate acetyltransferase, EC 2.3.1.222, 2.3.1.8
   Phosphate + Propanoyl-CoA -> Coenzyme-A + Propanoyl-phosphate  (cytosol)
   Genes: (pta) or (pduL)

58. Maltodextrin glucosidase maltoheptaose, EC 3.2.1.20
   H2O + Maltoheptaose -> Maltohexaose + D-Glucose  (cytosol)
   Genes: malZ

59. Maltodextrin glucosidase maltohexaose, EC 3.2.1.20
   H2O + Maltohexaose -> D-Glucose + Maltopentaose  (cytosol)
   Genes: malZ

60. Amylomaltase maltopentaose, EC 2.4.1.25
   Maltose + Maltopentaose -> Maltohexaose + D-Glucose  (cytosol)
   Genes: malQ

61. Maltodextrin phosphorylase maltohexaose, EC 2.4.1.1
   Phosphate + Maltohexaose <-> Maltopentaose + D-Glucose-1-phosphate  (cytosol)
   Genes: malP

62. Maltodextrin phosphorylase maltopentaose, EC 2.4.1.1
   Phosphate + Maltopentaose <-> Maltotetraose + D-Glucose-1-phosphate  (cytosol)
   Genes: malP

63. Maltodextrin phosphorylase maltoheptaose, EC 2.4.1.1
   Phosphate + Maltoheptaose <-> Maltohexaose + D-Glucose-1-phosphate  (cytosol)
   Genes: malP

64. phosphoglucomutase, EC 5.4.2.2, 5.4.2.5, 5.4.2.8
   D-Glucose-1-phosphate <-> D-Glucose-6-phosphate  (cytosol)
   Genes: pgm or yqaB

65. alpha alpha trehalose phosphate synthase UDP forming, EC 2.4.1.15
   D-Glucose-6-phosphate + UDPglucose -> H + UDP + alpha-alpha-Trehalose-6-phosphate  (cytosol)
   Genes: otsA

66. trehalose 6 phosphate hydrolase, EC 3.2.1.122, 3.2.1.93
   H2O + alpha-alpha-Trehalose-6-phosphate -> D-Glucose-6-phosphate + D-Glucose  (cytosol)
   Genes: treC

67. trehalose phosphatase, EC 3.1.3.12
   H2O + alpha-alpha-Trehalose-6-phosphate -> Phosphate + Trehalose  (cytosol)
   Genes: otsB

68. alpha alpha trehalase, EC 3.2.1.28
   H2O + Trehalose -> 2 D-Glucose  (cytosol)
   Genes: treF

69. UDPglucose hexose 1 phosphate uridylyltransferase, EC 2.7.7.12
   alpha-D-Galactose-1-phosphate + UDPglucose <-> D-Glucose-1-phosphate + UDPgalactose  (cytosol)
   Genes: galT

70. UDPglucose 4 epimerase, EC 5.1.3.2
   UDPglucose <-> UDPgalactose  (cytosol)
   Genes: galE

71. Amylomaltase maltotetraose, EC 2.4.1.25
   Maltose + Maltotetraose -> D-Glucose + Maltopentaose  (cytosol)
   Genes: malQ

72. Maltodextrin glucosidase maltopentaose, EC 3.2.1.20, 3.2.1.74
   H2O + Maltopentaose -> D-Glucose + Maltotetraose  (cytosol)
   Genes: malZ

73. Maltodextrin glucosidase maltotetraose
   H2O + Maltotetraose -> D-Glucose + Maltotriose  (cytosol)
   Genes: malZ

74. Amylomaltase maltotriose, EC 2.4.1.25
   Maltose + Maltotriose -> D-Glucose + Maltotetraose  (cytosol)
   Genes: malQ

75. Maltodextrin glucosidase maltotriose, EC 3.2.1.20
   H2O + Maltotriose -> D-Glucose + Maltose  (cytosol)
   Genes: malZ

76. alpha amylase periplasm
   1-4-alpha-D-glucan -> Maltohexaose  (periplasm)
   Genes: malS

77. N acetylmuramate 6 phosphate hydrolase, EC 4.2.1.126
   H2O + N-acetylmuramate-6-phosphate -> N-Acetyl-D-glucosamine-6-phosphate + D-Lactate  (cytosol)

78. N acetylglucosamine 6 phosphate deacetylase, EC 3.5.1.25
   H2O + N-Acetyl-D-glucosamine-6-phosphate -> Acetate + D-Glucosamine-6-phosphate  (cytosol)
   Genes: nagA

79. glucosamine 6 phosphate deaminase, EC 3.5.99.6
   H2O + D-Glucosamine-6-phosphate -> Ammonium + D-Fructose-6-phosphate  (cytosol)
   Genes: nagB

80. N acetylmannosamine 6 phosphate epimerase, EC 5.1.3.9
   N-Acetyl-D-mannosamine-6-phosphate <-> N-Acetyl-D-glucosamine-6-phosphate  (cytosol)
   Genes: nanE

81. N Acetylneuraminate lyase, EC 4.1.3.3
   N-Acetylneuraminate -> Pyruvate + N-Acetyl-D-mannosamine  (cytosol)
   Genes: nanA

82. N acetyl D mannosamine kinase, EC 2.7.1.60
   ATP + N-Acetyl-D-mannosamine -> ADP + H + N-Acetyl-D-mannosamine-6-phosphate  (cytosol)
   Genes: nanK

83. adenosine hydrolase, EC 3.2.2.1, 3.2.2.7, 3.2.2.8
   H2O + Adenosine -> Adenine + D-Ribose  (cytosol)
   Genes: rihC

84. ribokinase, EC 2.7.1.15
   ATP + D-Ribose -> ADP + H + alpha-D-Ribose-5-phosphate  (cytosol)
   Genes: rbsK or STM3793

85. phosphopentomutase, EC 5.4.2, 5.4.2.2, 5.4.2.7
   alpha-D-Ribose-1-phosphate <-> alpha-D-Ribose-5-phosphate  (cytosol)
   Genes: deoB

86. ribose 5 phosphate phosphatase
   H2O + alpha-D-Ribose-5-phosphate -> Phosphate + D-Ribose  (cytosol)
   Genes: ybiV(2) or ybiV(1)

87. allantoate amidohydrolase, EC 3.5.3.9
   2 H2O + 2 H + Allantoate -> CO2 + --Ureidoglycolate + 2 Ammonium  (cytosol)
   Genes: allC

88. L arabinose isomerase, EC 5.3.1.4, 5.3.1.5
   L-Arabinose <-> L-Ribulose  (cytosol)
   Genes: araA

89. L ribulokinase L ribulose, EC 2.7.1.16
   ATP + L-Ribulose -> ADP + H + L-Ribulose-5-phosphate  (cytosol)
   Genes: araB

90. L ascorbate 6 phosphate lactonase, EC 3.1.1, 3.1.1.-
   H2O + L-ascorbate-6-phosphate -> H + 3-keto-L-gulonate-6-phosphate  (cytosol)
   Genes: yjfR

91. Cytidine hydrolase, EC 3.2.2.3, 3.2.2.8
   H2O + Cytidine -> D-Ribose + Cytosine  (cytosol)
   Genes: ybeK or rihC

92. L fucose isomerase, EC 5.3.1.3
   L-Fucose <-> L-fuculose  (cytosol)
   Genes: fucI

93. L fuculokinase, EC 2.7.1.51
   ATP + L-fuculose -> ADP + H + L-Fuculose-1-phosphate  (cytosol)
   Genes: fucK

94. fructose 1 phosphate kinase, EC 2.7.1.56
   ATP + D-Fructose-1-phosphate -> ADP + H + D-Fructose-1-6-bisphosphate  (cytosol)
   Genes: fruK

95. glycerol 2 phosphate phosphatase periplasmic, EC 3.1.3.19
   H2O + Glycerol-2-phosphate -> Phosphate + Glycerol  (periplasm)
   Genes: aphA

96. aldose 1 epimerase, EC 5.1.3.3
   beta-D-Galactose -> D-Galactose  (periplasm)
   Genes: galM

97. a galactosidase melibiose, EC 3.2.1.22
   H2O + Melibiose -> D-Glucose + D-Galactose  (cytosol)
   Genes: melA

98. galactokinase, EC 2.7.1.6
   ATP + D-Galactose -> ADP + H + alpha-D-Galactose-1-phosphate  (cytosol)
   Genes: galK or wcaK

99. glucarate dehydratase, EC 4.2.1.40
   D-Glucarate -> H2O + 5-Dehydro-4-deoxy-D-glucarate  (cytosol)
   Genes: gudD or ygcY

100. 5 dehydro 4 deoxyglucarate aldolase, EC 4.1.2.20
   5-Dehydro-4-deoxy-D-glucarate -> Pyruvate + 2-Hydroxy-3-oxopropanoate  (cytosol)
   Genes: garL

101. hydroxypyruvate isomerase, EC 5.3.1.22
   Hydroxypyruvate <-> 2-Hydroxy-3-oxopropanoate  (cytosol)
   Genes: gip

102. Lyxose isomerase, EC 5.3.1.-
   L-Lyxose -> L-Xylulose  (cytosol)
   Genes: rhaA

103. L xylulokinase, EC 2.7.1.53
   ATP + L-Xylulose -> ADP + H + L-Xylulose-5-phosphate  (cytosol)
   Genes: araB or lyxK

104. methylmalonyl CoA epimerase, EC 5.1.99.1
   R-Methylmalonyl-CoA <-> S-Methylmalonyl-CoA  (cytosol)

105. Phosphoglycolate phosphatase, EC 3.1.3.18
   H2O + 2-Phosphoglycolate -> Phosphate + Glycolate  (cytosol)
   Genes: gph

106. Glycolate oxidase
   Ubiquinone-8 + Glycolate -> Ubiquinol-8 + Glyoxylate  (cytosol)
   Genes: STM1620

107. Glycolate oxidase
   Menaquinone-8 + Glycolate -> Menaquinol-8 + Glyoxylate  (cytosol)
   Genes: STM1620

108. Glycolate oxidase
   2-Demethylmenaquinone-8 + Glycolate -> 2-Demethylmenaquinol-8 + Glyoxylate  (cytosol)
   Genes: STM1620

109. phosphopentomutase 2 deoxyribose, EC 5.4.2.7
   2-Deoxy-D-ribose-1-phosphate <-> 2-Deoxy-D-ribose-5-phosphate  (cytosol)
   Genes: deoB

110. deoxyribose phosphate aldolase, EC 4.1.2.4
   2-Deoxy-D-ribose-5-phosphate -> Acetaldehyde + Glyceraldehyde-3-phosphate  (cytosol)
   Genes: deoC

111. ribose 5 phosphate phosphatase
   H2O + alpha-D-Ribose-5-phosphate -> Phosphate + D-Ribose  (periplasm)
   Genes: aphA

112. L rhamnose isomerase, EC 5.3.1.14
   L-Rhamnose <-> L-Rhamnulose  (cytosol)
   Genes: rhaA

113. rhamnulokinase, EC 2.7.1.5
   ATP + L-Rhamnulose -> ADP + H + L-Rhamnulose-1-phosphate  (cytosol)
   Genes: rhaB

114. alpha alpha trehalase periplasm, EC 3.2.1.28
   H2O + Trehalose -> 2 D-Glucose  (periplasm)
   Genes: treA

115. UDP N acetyl D galactosamine pyrophosphohydrolase periplasm, EC 3.6.1.45
   H2O + UDP-N-acetyl-D-galactosamine -> N-Acetyl-D-galactosamine-1-phosphate + UMP + 2 H  (periplasm)
   Genes: ushA

116. N acetyl D galactosamine 1 phosphatase periplasm, EC 3.1.3.10
   H2O + N-Acetyl-D-galactosamine-1-phosphate -> Phosphate + N-Acetyl-D-galactosamine  (periplasm)

117. UDP N acetyl D glucosamine pyrophosphohydrolase periplasm, EC 3.6.1.45
   H2O + UDP-N-acetyl-D-glucosamine -> N-Acetyl-D-glucosamine-1-phosphate + UMP + 2 H  (periplasm)
   Genes: ushA

118. N acetyl D glucosamine 1 phosphatase periplasm, EC 3.1.3.10
   H2O + N-Acetyl-D-glucosamine-1-phosphate -> Phosphate + N-Acetyl-D-glucosamine  (periplasm)

119. UDPgalactose pyrophosphohydrolase, EC 3.6.1.45
   H2O + UDPgalactose -> alpha-D-Galactose-1-phosphate + UMP + 2 H  (periplasm)
   Genes: ushA

120. D galactose 1 phosphatase, EC 3.1.3.94
   H2O + alpha-D-Galactose-1-phosphate -> Phosphate + D-Galactose  (periplasm)
   Genes: agp

121. UDPglucose pyrophosphohydrolase, EC 3.6.1.45, 3.6.1.8, 3.6.1.9
   H2O + UDPglucose -> D-Glucose-1-phosphate + UMP + 2 H  (periplasm)
   Genes: ushA

122. UDP D glucuronate pyrophosphohydrolase periplasm
   H2O + UDP-D-glucuronate -> D-Glucuronate-1-phosphate + UMP + 2 H  (periplasm)
   Genes: ushA

123. Glucuronate 1 phosphate phosphatase periplasm
   H2O + D-Glucuronate-1-phosphate -> Phosphate + D-Glucuronate  (periplasm)

124. Uridine hydrolase, EC 3.2.2.3
   H2O + Uridine -> D-Ribose + Uracil  (cytosol)
   Genes: ybeK or rihC

125. xylose isomerase, EC 5.3.1.5
   D-Xylose <-> D-Xylulose  (cytosol)
   Genes: xylA

126. xylulokinase, EC 2.7.1.17
   ATP + D-Xylulose -> ADP + H + D-Xylulose-5-phosphate  (cytosol)
   Genes: xylB or araB

127. phosphomannomutase, EC 5.4.2.8
   D-Mannose-1-phosphate <-> D-Mannose-6-phosphate  (cytosol)
   Genes: cpsG or rfbK

128. mannose 6 phosphate phosphatase
   H2O + D-Mannose-6-phosphate -> Phosphate + D-Mannose  (cytosol)
   Genes: ybiV(2) or ybiV(1)

129. hexokinase D mannoseATP, EC 2.7.1.1, 2.7.1.7
   ATP + D-Mannose -> ADP + H + D-Mannose-6-phosphate  (cytosol)

130. glucuronate isomerase D galacturonate, EC 5.3.1.12
   D-Galacturonate <-> D-Tagaturonate  (cytosol)
   Genes: STM3137

131. D mannonate hydrolyase, EC 4.2.1.8
   D-Mannonate -> H2O + 2-Dehydro-3-deoxy-D-gluconate  (cytosol)
   Genes: STM3135

132. 2 dehydro 3 deoxygluconokinase, EC 2.7.1.178, 2.7.1.45
   ATP + 2-Dehydro-3-deoxy-D-gluconate -> ADP + H + 2-Dehydro-3-deoxy-D-gluconate-6-phosphate  (cytosol)
   Genes: kdgK

133. D Tagatose 1 phosphate kinase
   ATP + D-Tagatose-1-phosphate -> ADP + H + D-Tagatose-1-6-biphosphate  (cytosol)
   Genes: pfkB or STM3254

134. Arginine deiminase
   H2O + L-Arginine -> Ammonium + L-Citrulline  (cytosol)
   Genes: STM4467

135. L  tartrate dehydratase, EC 4.2.1.32
   L-tartrate -> H2O + Oxaloacetate  (cytosol)
   Genes: STM3355 and STM3354

136. 2 3 diaminopropionate amonnia lyase, EC 4.3.1.15
   H2O + 2-3-diaminopropionate -> Pyruvate + 2 Ammonium  (cytosol)
   Genes: STM1002

137. galactarate dehydratase, EC 4.2.1.42
   D-Galactarate -> H2O + 5-Dehydro-4-deoxy-D-glucarate  (cytosol)
   Genes: garD or STM3697

138. deoxyribokinase, EC 2.7.1.15
   ATP + 2-Deoxy-D-ribose -> ADP + H + 2-Deoxy-D-ribose-5-phosphate  (cytosol)
   Genes: STM3793

139. chitobiose-6-phosphate hydrolase
   H2O + chitobiose-6-phosphate -> N-Acetyl-D-glucosamine + N-Acetyl-D-glucosamine-6-phosphate  (cytosol)
   Genes: celF Closed in the default model.

140. D-tartrate dehydratase, EC 4.2.1.81
   D-tartrate -> H2O + Oxaloacetate  (cytosol)
   Genes: ptpS

141. Tricarballylate oxidase
   Ubiquinone-8 + tricarballylate -> cis-Aconitate + Ubiquinol-8  (cytosol)
   Genes: citB and STM0691

142. 2hh24dd hydratase
   H2O + 2-Hydroxyhepta-2-4-dienedioate -> 2,4-Dihydroxyhept-2-enedioate  (cytosol)
   Genes: hpaH

143. galactonate dehydratase, EC 4.2.1.140, 4.2.1.6
   D-Galactonate -> H2O + 2-Dehydro-3-deoxy-D-galactonate  (cytosol)
   Genes: dgoA

144. 2 dehydro 3 deoxygalactonokinase, EC 2.7.1.178, 2.7.1.58
   ATP + 2-Dehydro-3-deoxy-D-galactonate -> ADP + H + 2-Dehydro-3-deoxy-D-galactonate-6-phosphate  (cytosol)
   Genes: dgoK

145. Arbutin 6 phosphate glucohydrolase, EC 3.2.1.86
   H2O + Arbutin-6-phosphate -> D-Glucose-6-phosphate + Hydroquinone  (cytosol)
   Genes: bglA Closed in the default model.

Subsystem: Alternate Carbon Metabolism